One subsystem of filtered-Reactions.tbl (DriesClose/Validation-PaRMMoSaHN), a genome-scale metabolic model of an organism or community that the file does not name: 3 reactions.

reaction | equation | compartment | EC | gene rule | PMID
Acetate:CoA ligase (AMP-forming) | ATP + CoA + Acetate -> PPi + H+ + AMP + Acetyl-CoA | cytosol | 6.2.1.1 | - | -
ATP:acetate adenylyltransferase | ATP + Acetate -> PPi + Acetyl adenylate | cytosol | 6.2.1.1 | - | -
acetyl adenylate:CoA acetyltransferase | CoA + Acetyl adenylate -> H+ + AMP + Acetyl-CoA | cytosol | 6.2.1.1 | - | -

Subsystem: lupulone and humulone biosynthesis